One subsystem of Lactobacillus crispatus SJ-3C-US (Tjmoutinho/Lactobacillus), a genome-scale metabolic model of Lactobacillus crispatus: 5 reactions and 5 genes.
The model file names no subsystems; reactions are grouped by the subsystem or pathway that their identifiers have in BiGG, VMH, KEGG or MetaCyc, so a group may be only a fragment of its pathway.

1. 4-hydroxy-2-oxoglutarate glyoxylate-lyase (pyruvate-forming), EC 4.1.3.16, 4.1.3.42
   4-Hydroxy-2-oxoglutarate <=> Pyruvate + Glyoxalate  (cytosol)
   Genes: (575598_._3_._peg_._356 and 575598_._3_._peg_._356) or 575598_._3_._peg_._356

2. Glycolate:NADP+ oxidoreductase, EC 1.1.1.26, 1.1.1.79
   NADP + Glycolate <=> NADPH + Glyoxalate + H+  (cytosol)
   Genes: 575598_._3_._peg_._1189 and 575598_._3_._peg_._1189

3. Glycolate:NAD+ oxidoreductase, EC 1.1.1.26, 1.1.1.29, 1.1.99.14
   NAD + Glycolate <=> NADH + Glyoxalate + H+  (cytosol)
   Genes: (575598_._3_._peg_._1189 and 575598_._3_._peg_._1189) or 575598_._3_._peg_._1189

4. 2-Phosphoglycolate phosphohydrolase, EC 3.1.3.18
   H2O + 2-Phosphoglycolate => Phosphate + Glycolate  (cytosol)
   Genes: 575598_._3_._peg_._1366

5. hydroxypyruvate carboxy-lyase (glycolaldehyde-forming), EC 4.1.1.40
   H+ + Hydroxypyruvate <=> CO2 + Glycolaldehyde  (cytosol)
   Genes: 575598_._3_._peg_._1708 or 575598_._3_._peg_._1709

Subsystem: Glyoxylate and dicarboxylate metabolism